Cardiolipin Biosynthesis CL(i-12:0/i-14:0/a-25:0/i-19:0)[rac] (SMP0560686)

Organism: Bos taurus
Category: Metabolite Pathway / Metabolic
Propagated by homology from SMP0390338

Summary
Cardiolipin (CL) is an important component of the inner mitochondrial membrane where it constitutes about 20% of the total lipid composition. It is essential for the optimal function of numerous enzymes that are involved in mitochondrial energy metabolism (Wikipedia). Cardiolipin biosynthesis occurs mainly in the mitochondria, but there also exists an alternative synthesis route for CDP-diacylglycerol that takes place in the endoplasmic reticulum. This second route may supplement this pathway. All membrane-localized enzymes are coloured dark green in the image. First, dihydroxyacetone phosphate (or glycerone phosphate) from glycolysis is used by the cytosolic enzyme glycerol-3-phosphate dehydrogenase [NAD(+)] to synthesize sn-glycerol 3-phosphate. Second, the mitochondrial outer membrane enzyme glycerol-3-phosphate acyltransferase esterifies an acyl-group to the sn-1 position of sn-glycerol 3-phosphate to form 1-acyl-sn-glycerol 3-phosphate (lysophosphatidic acid or LPA). Third, the enzyme 1-acyl-sn-glycerol-3-phosphate acyltransferase converts LPA into phosphatidic acid (PA or 1,2-diacyl-sn-glycerol 3-phosphate) by esterifying an acyl-group to the sn-2 position of the glycerol backbone. PA is then transferred to the inner mitochondrial membrane to continue cardiolipin synthesis. Fourth, magnesium-dependent phosphatidate cytidylyltransferase catalyzes the conversion of PA into CDP-diacylglycerol. Fifth, CDP-diacylglycerol--glycerol-3-phosphate 3-phosphatidyltransferase synthesizes phosphatidylglycerophosphate (PGP). Sixth, phosphatidylglycerophosphatase and protein-tyrosine phosphatase dephosphorylates PGP to form phosphatidylglycerol (PG). Last, cardiolipin synthase catalyzes the synthesis of cardiolipin by transferring a phosphatidyl group from a second CDP-diacylglycerol to PG. It requires a divalent metal cation cofactor.

Reactions among these elements
1. Dihydroxyacetone phosphate + NADH => Glycerol 3-phosphate + NAD; catalysed by Glycerol-3-phosphate dehydrogenase [NAD(+)], cytoplasmic (GPD1)
2. Isododecanoyl-CoA + Glycerol 3-phosphate => Coenzyme A + LysoPA(i-12:0/0:0); catalysed by Glycerol-3-phosphate acyltransferase
3. LysoPA(i-12:0/0:0) + Isotetradecanoyl-CoA => PA(i-12:0/i-14:0) + Coenzyme A; catalysed by 1-Acyl-sn-glycerol-3-phosphate acyltransferase epsilon
4. Cytidine triphosphate + PA(i-12:0/i-14:0) => Pyrophosphate + CDP-DG(i-12:0/i-14:0); catalysed by Phosphatidate cytidylyltransferase 2
5. CDP-DG(i-12:0/i-14:0) + Glycerol 3-phosphate => PGP(i-12:0/i-14:0) + Cytidine monophosphate; catalysed by CDP-diacylglycerol--glycerol-3-phosphate 3-phosphatidyltransferase, mitochondrial

Proteins
Glycerol-3-phosphate dehydrogenase [NAD(+)], cytoplasmic (GPD1, Q5EA88); Glycerol-3-phosphate dehydrogenase [NAD(+)], cytoplasmic (GPD1, Q2HJE6); Phosphatidate cytidylyltransferase 2 (CDS2, A0JNC1); CDP-diacylglycerol--glycerol-3-phosphate 3-phosphatidyltransferase, mitochondrial (PGS1, Q2KJ28); Glycerol-3-phosphate acyltransferase; 1-Acyl-sn-glycerol-3-phosphate acyltransferase epsilon; Phosphatidylglycerophosphatase and protein-tyrosine phosphatase 1; Cardiolipin synthase

Genes in the diagram
GPAM, AGPAT4, PTPMT1, CRLS1

Metabolites
CDP-DG(a-25:0/i-19:0); CDP-DG(i-12:0/i-14:0); Coenzyme A; Cytidine monophosphate; Cytidine triphosphate; Dihydroxyacetone phosphate; Glycerol 3-phosphate; Hydrogen Ion; Isododecanoyl-CoA; Isotetradecanoyl-CoA; LysoPA(i-12:0/0:0); NAD; NADH; PA(i-12:0/i-14:0); PG(16:0/16:0); PGP(i-12:0/i-14:0); Phosphate; Pyrophosphate; Water

References
PMID 16305752, PMID 16276094, PMID 19393038